Glycolysis/gluconeogenesis in Pseudomonas putida TRO1
Subsystem of AGORA2 Pseudomonas putida TRO1, a genome-scale metabolic model of Pseudomonas putida TRO1, version 2.01. It holds 28 reactions and 49 genes.
Reactions are grouped by the subsystem they have in other AGORA2 strains.

1. alcohol dehydrogenase (ethanol) (ALCD2x), EC 1.1.1.1, 1.1.1.71
   Ethanol + NAD+ <=> Acetaldehyde + H+ + NADH  (cytoplasm)
   Genes: C206_RS17490 or C206_RS18420 or C206_RS01215 or C206_RS14085 or C206_RS14345 or C206_RS00325 or C206_RS01610

2. Aldehyde Dehydrogenase (Acetaldehyde, NAD) (ALDD2x), EC 1.2.1.3, 1.2.1.5
   Acetaldehyde + H2O + NAD+ => Acetate + 2 H+ + NADH  (cytoplasm)
   Genes: C206_RS17480 or C206_RS23120 or C206_RS27380 or C206_RS17155 or C206_RS09510 or C206_RS05605 or C206_RS01815 or C206_RS07835 or C206_RS07300 or C206_RS05395

3. Acetyl Coenzyme A Synthetase (ACS), EC 6.2.1.1
   Acetate + ATP + CoA => Acetyl-CoA + AMP + Diphosphate  (cytoplasm)
   Genes: C206_RS10640 or C206_RS12940

4. pyruvate dehydrogenase (dihydrolipoamide) reversible (PDHbr), EC 2.3.1.12
   S-Acetyldihydrolipoamide + CoA <=> Acetyl-CoA + dihydrolipoamide  (cytoplasm)
   Genes: C206_RS16380 or C206_RS23080

5. pyruvate dehydrogenase (dihydrolipoamide dehydrogenase) (PDHc), EC 1.8.1.4
   dihydrolipoamide + NAD+ => H+ + lipoamide + NADH  (cytoplasm)
   Genes: C206_RS10280 or C206_RS04970 or C206_RS00060

6. aldehyde dehydrogenase D glyceraldehyde NAD (ALDD8x)
   D-Glyceraldehyde + H2O + NAD+ => D-glycerate + 2 H+ + NADH  (cytoplasm)
   Genes: C206_RS17480 or C206_RS17155 or C206_RS27380 or C206_RS23120 or C206_RS07835 or C206_RS07300 or C206_RS09510 or C206_RS05605 or C206_RS01815 or C206_RS05395

7. Enolase (ENO), EC 4.2.1.11
   D-Glycerate 2-phosphate <=> H2O + Phosphoenolpyruvate  (cytoplasm)
   Genes: 1227924.3.4184_3.peg

8. Pyruvate Kinase (PYK), EC 2.7.1.40
   ADP + H+ + Phosphoenolpyruvate => ATP + Pyruvate  (cytoplasm)
   Genes: 1227924.3.4819_36.peg or 1227924.3.5181_36.peg or 1227924.3.812_36.peg

9. L-Lactate Dehydrogenase (LDH_L), EC 1.1.1.27
   L-lactate + NAD+ <=> H+ + NADH + Pyruvate  (cytoplasm)
   Genes: C206_RS10455

10. phosphoenolpyruvate synthase (PPS), EC 2.7.9.2
   ATP + H2O + Pyruvate => AMP + 2 H+ + Phosphoenolpyruvate + phosphate  (cytoplasm)
   Genes: C206_RS25195

11. fructose-1-phosphate kinase (FRUK), EC 2.7.1.56
   ATP + D-Fructose 1-phosphate => ADP + D-Fructose 1,6-bisphosphate + H+  (cytoplasm)
   Genes: C206_RS11735 and unknown gene

12. Fructose-Bisphosphate Aldolase (FBA), EC 4.1.2.13
   D-Fructose 1,6-bisphosphate <=> Dihydroxyacetone phosphate + Glyceraldehyde 3-phosphate  (cytoplasm)
   Genes: 1227924.3.3702_5.peg

13. Triose-Phosphate Isomerase (TPI), EC 5.3.1.1
   Dihydroxyacetone phosphate <=> Glyceraldehyde 3-phosphate  (cytoplasm)
   Genes: 1227924.3.2065_45.peg

14. Glyceraldehyde-3-Phosphate Dehydrogenase (GAPD), EC 1.2.1.12, 1.2.1.59
   Glyceraldehyde 3-phosphate + NAD+ + phosphate <=> 3-Phospho-D-glyceroyl phosphate + H+ + NADH  (cytoplasm)
   Genes: 1227924.3.1629_11.peg or 1227924.3.1748_11.peg or 1227924.3.5410_13.peg

15. D-Glyceraldehyde-3-phosphate:NADP+ oxidoreductase(phosphorylating) (GAPD_NADP), EC 1.2.1.13, 1.2.1.59
   Glyceraldehyde 3-phosphate + NADP+ + phosphate <=> 3-Phospho-D-glyceroyl phosphate + H+ + NADPH  (cytoplasm)
   Genes: 1227924.3.4539_15.peg or 1227924.3.5410_13.peg

16. Phosphoglycerate Kinase (PGK), EC 2.7.2.3
   3-Phospho-D-glycerate + ATP <=> 3-Phospho-D-glyceroyl phosphate + ADP  (cytoplasm)
   Genes: 1227924.3.3705_30.peg

17. Fructose-Bisphosphatase (FBP), EC 3.1.3.11
   D-Fructose 1,6-bisphosphate + H2O => D-Fructose 6-phosphate + phosphate  (cytoplasm)
   Genes: 1227924.3.4400_8.peg

18. beta-D-Glucose 6-phosphate ketol-isomerase (G6PI3), EC 5.3.1.9
   beta-D-glucose 6-phosphate <=> D-Fructose 6-phosphate  (cytoplasm)
   Genes: C206_RS10645

19. Phosphofructokinase (PFK), EC 2.7.1.11
   ATP + D-Fructose 6-phosphate => ADP + D-Fructose 1,6-bisphosphate + H+  (cytoplasm)

20. Glucose-6-Phosphate Isomerase (PGI), EC 5.3.1.9
   D-Glucose 6-phosphate <=> D-Fructose 6-phosphate  (cytoplasm)
   Genes: 1227924.3.2080_27.peg

21. aldose 1-epimerase (glucose), reversible (GALM1r), EC 5.1.3.3
   beta D-glucose <=> D-glucose  (cytoplasm)
   Genes: C206_RS05140 or C206_RS20775 or C206_RS08890

22. Hexokinase (D-Glucose:ATP) (HEX1), EC 2.7.1.1, 2.7.1.2
   ATP + D-glucose => ADP + D-Glucose 6-phosphate + H+  (cytoplasm)
   Genes: C206_RS08935

23. alpha-D-Glucose 6-phosphate ketol-isomerase (G6PI), EC 5.3.1.9
   D-Glucose 6-phosphate <=> beta-D-glucose 6-phosphate  (cytoplasm)
   Genes: C206_RS10645

24. phosphoglucomutase (PGMT2), EC 5.4.2.2
   beta D-Glucose 1-phosphate <=> beta-D-glucose 6-phosphate  (cytoplasm)
   Genes: C206_RS15750

25. Phosphoglucomutase (PGMT), EC 5.4.2.2, 5.4.2.5, 5.4.2.8
   D-Glucose 1-phosphate <=> D-Glucose 6-phosphate  (cytoplasm)
   Genes: C206_RS06230 or C206_RS05350

26. ATPD-glucose 6-phosphotransferase (HEXb), EC 2.7.1.1
   ATP + beta D-glucose => ADP + beta-D-glucose 6-phosphate + H+  (cytoplasm)
   Genes: C206_RS08935

27. Phosphofructokinase (PFK_2), EC 2.7.1.11
   ATP + D-Tagatose 6-phosphate => ADP + H+ + D-Tagatose 1,6-biphosphate  (cytoplasm)
   Genes: C206_RS11735 and unknown gene

28. Phosphoglycerate Mutase (PGM), EC 5.4.2.1, 5.4.2.11, 5.4.2.12
   D-Glycerate 2-phosphate <=> 3-Phospho-D-glycerate  (cytoplasm)
   Genes: 1227924.3.2724_34.peg